One subsystem of AC (cumbof/muODE), a genome-scale metabolic model of an organism or community that the file does not name: 11 reactions and 10 genes.

reaction | equation | compartment | EC | gene rule | PMID
hydrogen-carbonate:L-glutamine amido-ligase (ADP-forming, carbamate-phosphorylating) | H2O + 2 ATP + L-Glutamine + H2CO3 => Phosphate + 2 H+ + 2 ADP + L-Glutamate + Carbamoylphosphate | cytosol | 6.3.5.5 | CP102254_1_2507 and CP102254_1_2508 | -
Acetyl-CoA:L-glutamate N-acetyltransferase | L-Glutamate + Acetyl-CoA => H+ + CoA + N-Acetyl-L-glutamate | cytosol | 2.3.1.1 | CP102254_1_1973 or CP102254_1_1980 | -
ATP:N-acetyl-L-glutamate 5-phosphotransferase | ATP + N-Acetyl-L-glutamate <=> ADP + n-acetylglutamyl-phosphate | cytosol | 2.7.2.8 | CP102254_1_1972 | -
N-acetyl-L-glutamate-5-semialdehyde:NADP+ 5-oxidoreductase (phosphrylating) | Phosphate + NADP + 2-Acetamido-5-oxopentanoate <=> H+ + NADPH + n-acetylglutamyl-phosphate | cytosol | 1.2.1.38 | CP102254_1_1974 | -
N2-Acetyl-L-ornithine:2-oxoglutarate aminotransferase | 2-Oxoglutarate + N-Acetylornithine <=> L-Glutamate + 2-Acetamido-5-oxopentanoate | cytosol | 2.6.1.11 | CP102254_1_1971 | -
Carbamoyl-phosphate:L-ornithine carbamoyltransferase | Carbamoylphosphate + Ornithine => Phosphate + H+ + Citrulline | cytosol | 2.1.3.3 | CP102254_1_2703 | -
L-Citrulline:L-aspartate ligase (AMP-forming) | ATP + L-Aspartate + Citrulline => PPi + 2 H+ + AMP + L-Argininosuccinate | cytosol | 6.3.4.5 | CP102254_1_1975 | -
2-(Nomega-L-arginino)succinate arginine-lyase (fumarate-forming) | L-Argininosuccinate <=> Fumarate + L-Arginine | cytosol | 4.3.2.1 | CP102254_1_1980 | -
N-acetyl-L-citrulline amidohydrolase | H2O + N-Acetyl-L-citrulline <=> Acetate + Citrulline | cytosol | 3.5.1.16 | CP102254_1_3342 | -
N2-Acetyl-L-ornithine amidohydrolase | H2O + N-Acetylornithine <=> Acetate + Ornithine | cytosol | 3.5.1.16 | CP102254_1_3342 | -
rxn07456 | NH3 + 2 ATP + H2CO3 => Phosphate + 2 H+ + 2 ADP + Carbamoylphosphate | cytosol | 6.3.5.5 | CP102254_1_2507 and CP102254_1_2508 | -

Subsystem: L-arginine biosynthesis I (via L-ornithine)